Path2Models BMID000000140678: Pantothenate and CoA biosynthesis
Organism: Brevibacillus brevis (strain 47 / JCM 6285 / NBRC 100599)
24 reactions and 42 genes.
The model assigns no subsystems; reactions are grouped by the KEGG pathway of their KEGG reaction, so a group may be only a fragment of its pathway. Arrows are two-way because the pipeline did not curate directions.

1. pyruvate:pyruvate acetaldehydetransferase (decarboxylating), EC 2.2.1.6, 4.1.3.18
   H(+) + 2 pyruvate <=> CO(2) + 2-acetyllactate  (intracellular)
   Genes: BBR47_16180 or BBR47_16190 or MetaCyc_GHYS_1731_MONOMER or MetaCyc_GHYS_1732_MONOMER

2. 2,3-Dihydroxy-3-methylbutanoate:NADP+ oxidoreductase (isomerizing), EC 1.1.1.86
   H(+) + 2-acetyllactate + NADPH <=> NADP(+) + 2,3-dihydroxy-3-methylbutanoate  (intracellular)
   Genes: BBR47_16200 or MetaCyc_GHYS_1733_MONOMER

3. 2,3-Dihydroxy-3-methylbutanoate hydro-lyase, EC 4.2.1.9
   2,3-dihydroxy-3-methylbutanoate <=> H2O + 3-methyl-2-oxobutanoate  (intracellular)
   Genes: BBR47_42770 or MetaCyc_GHYS_4433_MONOMER

4. L-Valine:2-oxoglutarate aminotransferase, EC 2.6.1.42, 2.6.1.6
   3-methyl-2-oxobutanoate + L-glutamate <=> L-valine zwitterion + 2-oxoglutarate  (intracellular)
   Genes: BBR47_15810 or BBR47_23670 or MetaCyc_GHYS_1694_MONOMER

5. 5,10-Methylenetetrahydrofolate:3-methyl-2-oxobutanoate hydroxymethyltransferase, EC 2.1.2.11
   (6R)-5,10-methylenetetrahydrofolate + H2O + 3-methyl-2-oxobutanoate <=> (6S)-5,6,7,8-tetrahydrofolate + 2-dehydropantoate  (intracellular)
   Genes: BBR47_25020 or MetaCyc_GHYS_2627_MONOMER

6. (R)-Pantoate:NADP+ 2-oxidoreductase, EC 1.1.1.169
   H(+) + NADPH + 2-dehydropantoate <=> NADP(+) + (R)-pantoate  (intracellular)
   Genes: BBR47_38540 or BBR47_39720 or BBR47_49240 or MetaCyc_GHYS_3985_MONOMER or MetaCyc_GHYS_5084_MONOMER

7. 5,6-Dihydrouracil:NADP+ oxidoreductase, EC 1.3.1.1, 1.3.1.2
   H(+) + uracil + NADPH <=> NADP(+) + 5,6-dihydrouracil  (intracellular)
   Genes: MetaCyc_GHYS_3368_MONOMER

8. 5,6-Dihydrouracil amidohydrolase, EC 3.5.2.2
   H2O + 5,6-dihydrouracil <=> H(+) + N-carbamoyl-beta-alaninate  (intracellular)
   Genes: BBR47_32360 or MetaCyc_GHYS_3367_MONOMER

9. N-Carbamoyl-beta-alanine amidohydrolase, EC 3.5.1.6
   2 H(+) + H2O + N-carbamoyl-beta-alaninate <=> CO(2) + beta-alanine zwitterion + NH4(+)  (intracellular)
   Genes: MetaCyc_GHYS_3366_MONOMER

10. (R)-Pantoate:beta-alanine ligase (AMP-forming), EC 6.3.2.1
   H(+) + diphosphate(3-) + AMP + (R)-pantothenate <=> beta-alanine zwitterion + ATP + (R)-pantoate  (intracellular)
   Genes: BBR47_25030 or MetaCyc_GHYS_2628_MONOMER

11. L-aspartate 1-carboxy-lyase (beta-alanine-forming), EC 4.1.1.11, 4.1.1.15
   H(+) + L-aspartate(1-) <=> CO(2) + beta-alanine zwitterion  (intracellular)
   Genes: BBR47_25040 or BBR47_30880 or MetaCyc_GHYS_2629_MONOMER or MetaCyc_GHYS_3216_MONOMER

12. Pantothenate amidohydrolase, EC 3.5.1.22
   H2O + (R)-pantothenate <=> beta-alanine zwitterion + (R)-pantoate  (intracellular)
   Genes: BBR47_25030

13. N-[(R)-4'-Phosphopantothenoyl]-L-cysteine carboxy-lyase, EC 4.1.1.36
   H(+) + N-[(R)-4-phosphonatopantothenoyl]-L-cysteinate <=> CO(2) + D-pantetheine 4'-phosphate  (intracellular)
   Genes: BBR47_37320 or MetaCyc_GHYS_3863_MONOMER

14. ATP:pantothenate 4'-phosphotransferase, EC 2.7.1.33, 2.7.1.34
   H(+) + D-pantetheine 4'-phosphate + ADP <=> pantetheine + ATP  (intracellular)
   Genes: BBR47_01340 or BBR47_13100

15. ATP:pantetheine-4'-phosphate adenylyltransferase, EC 2.7.7.3
   H(+) + ATP + D-pantetheine 4'-phosphate <=> diphosphate(3-) + 3'-dephospho-CoA(2-)  (intracellular)
   Genes: BBR47_36390 or MetaCyc_GHYS_3770_MONOMER

16. ATP:dephospho-CoA 3'-phosphotransferase, EC 2.7.1.24
   H(+) + CoA + ADP <=> ATP + 3'-dephospho-CoA(2-)  (intracellular)
   Genes: BBR47_14070 or MetaCyc_GHYS_1519_MONOMER

17. Dephospho-CoA nucleotidohydrolase, EC 3.6.1.9
   H2O + 3'-dephospho-CoA(2-) <=> 2 H(+) + AMP + D-pantetheine 4'-phosphate  (intracellular)
   Genes: BBR47_36390

18. [Acyl-carrier-protein] 4'-pantetheine-phosphohydrolase, EC 3.1.4.14
   H2O + holo-[acyl-carrier protein] <=> apo-[acyl-carrier protein] + D-pantetheine 4'-phosphate  (intracellular)

19. CoA:apo-[acyl-carrier-protein] pantetheinephosphotransferase, EC 2.7.8.-, 2.7.8.7
   CoA + apo-[acyl-carrier protein] <=> adenosine 3',5'-bisphosphate + holo-[acyl-carrier protein]  (intracellular)
   Genes: BBR47_04930 or BBR47_27920 or MetaCyc_GHYS_2920_MONOMER or MetaCyc_GHYS_561_MONOMER

20. (R)-4'-Phosphopantothenate:L-cysteine ligase, EC 6.3.2.5
   H(+) + diphosphate(3-) + AMP + N-[(R)-4-phosphonatopantothenoyl]-L-cysteinate <=> ATP + (R)-4'-phosphopantothenate + L-cysteine zwitterion  (intracellular)
   Genes: BBR47_37320

21. (R)-4'-Phosphopantothenate:L-cysteine ligase, EC 6.3.2.5
   (R)-4'-phosphopantothenate + L-cysteine zwitterion + CTP(3-) <=> H(+) + diphosphate(3-) + CMP + N-[(R)-4-phosphonatopantothenoyl]-L-cysteinate  (intracellular)
   Genes: BBR47_37320 or MetaCyc_GHYS_3863_MONOMER

22. ATP:pantothenate 4'-phosphotransferase, EC 2.7.1.33
   H(+) + N-[(R)-4-phosphonatopantothenoyl]-L-cysteinate + ADP <=> ATP + N-[(R)-pantothenoyl]-L-cysteinate  (intracellular)
   Genes: BBR47_01340 or BBR47_13100

23. ATP:pantothenate 4'-phosphotransferase, EC 2.7.1.33
   H(+) + (R)-4'-phosphopantothenate + ADP <=> ATP + (R)-pantothenate  (intracellular)
   Genes: BBR47_01340 or BBR47_13100 or MetaCyc_GHYS_166_MONOMER or MetaCyc_GHYS_1422_MONOMER

24. 5,6-Dihydrouracil:NAD+ oxidoreductase, EC 1.3.1.1
   H(+) + NADH(2-) + uracil <=> 5,6-dihydrouracil + NAD(+)  (intracellular)
   Genes: MetaCyc_GHYS_3368_MONOMER